Transport in an organism or community that the file does not name
Subsystem of CP043179 (sDiegoMart/coralme), a genome-scale metabolic model of an organism or community that the file does not name. It holds 47 reactions and 63 genes.
The model file names no subsystems; reactions are grouped by the subsystem or pathway that their identifiers have in BiGG, VMH, KEGG or MetaCyc, so a group may be only a fragment of its pathway.

reaction | equation | compartment | EC | gene rule | PMID
Agmatine/putrescine antiporter (periplasm) | Putrescine [cytosol] + Agmatine [periplasm] <=> Agmatine [cytosol] + Putrescine [periplasm] | several | - | G_PA14_37630 | -
GLUt2rppirr | H+ [periplasm] + L-Glutamate [periplasm] => L-Glutamate [cytosol] + H+ [cytosol] | several | - | G_PA14_72340 | -
Glycine transport via ABC system | ATP [cytosol] + H2O [cytosol] + Glycine [periplasm] => ADP [cytosol] + Phosphate [cytosol] + H+ [cytosol] + Glycine [cytosol] | several | - | G_PA14_14100 | -
GLYCLTt4pprev | Sodium [periplasm] + Glycolate [periplasm] <=> Sodium [cytosol] + Glycolate [cytosol] | several | - | G_PA14_22350 | -
Octadecanoate transport via proton symport | H+ [periplasm] + Octadecanoate (n-C18:0) [periplasm] => H+ [cytosol] + Octadecanoate (n-C18:0) [cytosol] | several | - | G_PA14_27920 | -
Octadecenoate transport via proton symport | H+ [periplasm] + Octadecenoate (n-C18:1) [periplasm] => H+ [cytosol] + Octadecenoate (n-C18:1) [cytosol] | several | - | G_PA14_27920 | -
D-mannitol transport via ABC system | ATP [cytosol] + H2O [cytosol] + D-Mannitol [extracellular space] => ADP [cytosol] + Phosphate [cytosol] + H+ [cytosol] + D-Mannitol [cytosol] | several | 3.6.3.- | G_PA14_34420 and G_PA14_34410 and G_PA14_34390 and G_PA14_34370 | -
rJB00232 | ATP [cytosol] + H2O [cytosol] + trans-4-Hydroxy-L-proline [extracellular space] <=> ADP [cytosol] + Phosphate [cytosol] + H+ [cytosol] + trans-4-Hydroxy-L-proline [cytosol] | several | 3.6.3.32 | G_PA14_67270 and G_PA14_67280 and G_PA14_67300 | -
Dipeptide transport via ABC system (ala-gly) | ATP [cytosol] + H2O [cytosol] + L-alanylglycine [extracellular space] => ADP [cytosol] + Phosphate [cytosol] + H+ [cytosol] + L-alanylglycine [cytosol] | several | 3.6.3.23, 3.A.1.5.- | G_PA14_58440 and G_PA14_58450 and G_PA14_58470 and G_PA14_58490 | -
Itaconate transport via proton symport | 2 H+ [extracellular space] + Itaconate [extracellular space] <=> 2 H+ [cytosol] + Itaconate [cytosol] | several | - | G_PA14_52840 and G_PA14_52820 and G_PA14_52810 | -
rJB00222 | ATP [cytosol] + H2O [cytosol] + D-Sorbitol [extracellular space] <=> ADP [cytosol] + Phosphate [cytosol] + H+ [cytosol] + Sorbitol [cytosol] | several | 3.6.3.- | G_PA14_34370 and G_PA14_34390 and G_PA14_34410 and G_PA14_34420 | -
Dipeptide transport via ABC system (gly-glu) | ATP [cytosol] + H2O [cytosol] + gly-glu-L [extracellular space] => ADP [cytosol] + Phosphate [cytosol] + H+ [cytosol] + gly-glu-L [cytosol] | several | - | G_PA14_58440 and G_PA14_58450 and G_PA14_58470 and G_PA14_58490 | -
Dipeptide transport via ABC system (gly-pro-L) | ATP [cytosol] + H2O [cytosol] + gly-pro-L [extracellular space] => ADP [cytosol] + Phosphate [cytosol] + H+ [cytosol] + gly-pro-L [cytosol] | several | 3.A.1.5.- | G_PA14_58440 and G_PA14_58450 and G_PA14_58470 and G_PA14_58490 | -
PQS release | 2-heptyl-3-hydroxy-4-quinolone [cytosol] <=> 2-heptyl-3-hydroxy-4-quinolone [extracellular space] | several | - | - | -
MOPS transport via ABC system | ATP [cytosol] + H2O [cytosol] + MOPS [extracellular space] => ADP [cytosol] + Phosphate [cytosol] + H+ [cytosol] + MOPS [cytosol] | several | 3.6.3.- | (G_PA14_02330 and G_PA14_02340) or (G_PA14_34770 and G_PA14_34780 and G_PA14_34790) or (G_PA14_19570 and G_PA14_19580) | -
rJB00285 | cis-2-Decenoic acid [cytosol] => cis-2-Decenoic acid [extracellular space] | several | - | - | -
L-methionine R-oxide transport via ABC system | ATP [cytosol] + H2O [cytosol] + L-methionine - R-oxide [extracellular space] => ADP [cytosol] + Phosphate [cytosol] + H+ [cytosol] + L-methionine - R-oxide [cytosol] | several | - | G_PA14_34260 and G_PA14_34270 and G_PA14_34280 | -
rJB00237 | Sodium [extracellular space] + Citraconate [extracellular space] <=> Sodium [cytosol] + Citraconate [cytosol] | several | - | (G_PA14_52840 and G_PA14_52820 and G_PA14_52810) or (G_PA14_52810 and G_PA14_52820 and G_PA14_52840) | -
THMtpp | H+ [periplasm] + Thiamin [periplasm] <=> H+ [cytosol] + Thiamin [cytosol] | several | - | G_PA14_05790 or G_PA14_06230 | -
THMPPtex | Thiamine diphosphate [extracellular space] <=> Thiamine diphosphate [cytosol] | several | - | - | -
NADH16pp_q9 | 4 H+ [cytosol] + NADH [cytosol] + Ubiquinone-9 [cytosol] => NAD+ [cytosol] + 3 H+ [periplasm] + Ubiquinol-9 [cytosol] | several | 1.6.5.3 | G_PA14_30020 and G_PA14_30010 and G_PA14_29990 and G_PA14_29980 and G_PA14_29970 and G_PA14_29940 and G_PA14_29930 and G_PA14_29920 and G_PA14_29900 and G_PA14_29890 and G_PA14_29880 and G_PA14_29860 and G_PA14_29850 | -
BTDD_SStex | (2S,3S)-Butane-2,3-diol [extracellular space] <=> (2S,3S)-Butane-2,3-diol [periplasm] | several | - | - | -
BTDDtpp_SS | (2S,3S)-Butane-2,3-diol [periplasm] <=> (2S,3S)-Butane-2,3-diol [cytosol] | several | - | - | -
BTDD_mesotex | Meso-2,3-Butanediol [extracellular space] <=> Meso-2,3-Butanediol [periplasm] | several | - | - | -
BTDDtpp_meso | Meso-2,3-Butanediol [periplasm] <=> Meso-2,3-Butanediol [cytosol] | several | - | - | -
Citrate-Mg2+:H+ symporter | H+ [periplasm] + Citrate [periplasm] + Magnesium [periplasm] => H+ [cytosol] + Citrate [cytosol] + Magnesium [cytosol] | several | - | G_PA14_72170 | -
L-asparagine transport in via proton symport | H+ [extracellular space] + L-Asparagine [extracellular space] <=> H+ [cytosol] + L-Asparagine [cytosol] | several | - | G_PA14_04210 | -
DODECtex | n-Dodecane [extracellular space] <=> n-Dodecane [periplasm] | several | - | - | -
DODECtpp | n-Dodecane [periplasm] <=> n-Dodecane [cytosol] | several | - | - | -
TETDECtex | n-Tetradecane [extracellular space] <=> n-Tetradecane [periplasm] | several | - | - | -
TETDECtpp | n-Tetradecane [periplasm] <=> n-Tetradecane [cytosol] | several | - | - | -
HEXDECtex | n-Hexadecane [extracellular space] <=> n-Hexadecane [periplasm] | several | - | - | -
HEXDECtpp | n-Hexadecane [periplasm] <=> n-Hexadecane [cytosol] | several | - | - | -
ACGLUtex | N-Acetyl-L-glutamate [extracellular space] <=> N-Acetyl-L-glutamate [periplasm] | several | - | - | -
ACGLUtpp | N-Acetyl-L-glutamate [periplasm] <=> N-Acetyl-L-glutamate [cytosol] | several | - | - | -
PYOH2tex | reduced pyocyanin [cytosol] => reduced pyocyanin [extracellular space] | several | - | - | -
PYOtex | pyocyanin [extracellular space] => pyocyanin [cytosol] | several | - | - | -
PCAtex | phenazine-1-carboxylic acid [extracellular space] => phenazine-1-carboxylic acid [cytosol] | several | - | - | -
PCAH2tex | reduced phenazine-1-carboxylic acid [cytosol] => reduced phenazine-1-carboxylic acid [extracellular space] | several | - | - | -
TYMtpp | Tyramine [periplasm] <=> Tyramine [cytosol] | several | - | - | -
CIO3pp_q8 | 0.5 O2 [cytosol] + 3 H+ [cytosol] + Ubiquinol-8 [cytosol] => H2O [cytosol] + 3 H+ [periplasm] + Ubiquinone-8 [cytosol] | several | 1.10.3.- | G_PA14_13030 and G_PA14_13040 | - Closed in the default model.
CIO3pp_q9 | 0.5 O2 [cytosol] + 3 H+ [cytosol] + Ubiquinol-9 [cytosol] => H2O [cytosol] + 3 H+ [periplasm] + Ubiquinone-9 [cytosol] | several | 1.10.3.- | G_PA14_13030 and G_PA14_13040 | - Closed in the default model.
Transport of 23dhbzs (to cytosol) | 2,3-dihydroxybenzoylserine [periplasm] => 2,3-dihydroxybenzoylserine [cytosol] | several | - | - | -
rJB00271 | 2 H+ [cytosol] + 2 Ferricytochrome c [cytosol] + Ubiquinol-9 [cytosol] <=> 2 H+ [periplasm] + 2 Ferrocytochrome c [cytosol] + Ubiquinone-9 [cytosol] | several | 1.10.2.2 | G_PA14_57570 and G_PA14_57560 and G_PA14_57540 | -
CYTCBB4pp_1 | 0.5 O2 [cytosol] + 4 H+ [cytosol] + 2 Ferrocytochrome c [cytosol] => H2O [cytosol] + 4 H+ [periplasm] + 2 Ferricytochrome c [cytosol] | several | 1.9.3.1 | G_PA14_44400 and G_PA14_44390 and G_PA14_44380 and G_PA14_44370 and G_PA14_72460 | - Closed in the default model.
CYTCBB4pp_2 | 0.5 O2 [cytosol] + 4 H+ [cytosol] + 2 Ferrocytochrome c [cytosol] => H2O [cytosol] + 4 H+ [periplasm] + 2 Ferricytochrome c [cytosol] | several | 1.9.3.1 | G_PA14_44360 and G_PA14_44390 and G_PA14_44350 and G_PA14_44340 and G_PA14_72460 | - Closed in the default model.
CYTCAA6pp | 0.5 O2 [cytosol] + 6 H+ [cytosol] + 2 Ferrocytochrome c [cytosol] => H2O [cytosol] + 6 H+ [periplasm] + 2 Ferricytochrome c [cytosol] | several | 1.9.3.1 | G_PA14_01290 and G_PA14_01300 and G_PA14_01310 and G_PA14_01320 and G_PA14_72460 | - Closed in the default model.